De Novo Triacylglycerol Biosynthesis TG(18:3(9Z,12Z,15Z)/18:0/22:5(7Z,10Z,13Z,16Z,19Z)) (SMP0157864)

Organism: Bos taurus
Category: Metabolite Pathway / Metabolic
Propagated by homology from SMP0025643

Description:
A triglyceride (TG, triacylglycerol, TAG, or triacylglyceride) is an ester derived from glycerol and three fatty acids. Triglycerides are the main constituents of body fat in humans and other animals, as well as vegetable fat. They are also present in the blood to enable the bidirectional transference of adipose fat and blood glucose from the liver, and are a major component of human skin oils. (Wikipedia) De novo biosynthesis of triglycerides is also known as the phosphatidic acid pathway, and it is mainly associated with the liver and adipose tissue. All membrane-localized enzymes are coloured dark green in the image. First, dihydroxyacetone phosphate (or glycerone phosphate) from glycolysis is used by the cytosolic enzyme glycerol-3-phosphate dehydrogenase [NAD(+)] to synthesize sn-glycerol 3-phosphate. Second, the mitochondrial outer membrane enzyme glycerol-3-phosphate acyltransferase esterifies an acyl-group to the sn-1 position of sn-glycerol 3-phosphate to form 1-acyl-sn-glycerol 3-phosphate (lysophosphatidic acid or LPA). The next three steps are localized to the endoplasmic reticulum membrane. The enzyme 1-acyl-sn-glycerol-3-phosphate acyltransferase converts LPA into phosphatidic acid (1,2-diacyl-sn-glycerol 3-phosphate) by esterifying an acyl-group to the sn-2 position of the glycerol backbone. Next, magnesium-dependent phosphatidate phosphatase catalyzes the conversion of phosphatidic acid into diacylglycerol. Last, the enzyme diacylglycerol O-acyltransferase synthesizes triacylglycerol from diacylglycerol and a fatty acyl-CoA.

Reactions among these elements:
1. Dihydroxyacetone phosphate + NADH => Glycerol 3-phosphate + NAD; catalyst: Glycerol-3-phosphate dehydrogenase [NAD(+)], cytoplasmic (GPD1)
2. α-Linolenoyl-CoA + Glycerol 3-phosphate => Coenzyme A + LysoPA(18:3(9Z,12Z,15Z)/0:0); catalyst: Glycerol-3-phosphate acyltransferase (GNPAT)
3. LysoPA(18:3(9Z,12Z,15Z)/0:0) + Stearoyl-CoA => Coenzyme A + PA(18:3(9Z,12Z,15Z)/18:0); catalyst: 1-Acyl-sn-glycerol-3-phosphate acyltransferase
4. PA(18:3(9Z,12Z,15Z)/18:0) + Water => DG(18:3(9Z,12Z,15Z)/18:0/0:0) + Phosphate; catalyst: Phosphatidate phosphatase
5. DG(18:3(9Z,12Z,15Z)/18:0/0:0) + Clupanodonoyl-CoA => TG(18:3(9Z,12Z,15Z)/18:0/22:5(7Z,10Z,13Z,16Z,19Z)) + Coenzyme A; catalyst: Diacylglycerol O-acyltransferase

Proteins:
Glycerol-3-phosphate dehydrogenase [NAD(+)], cytoplasmic (GPD1, Q5EA88)

Metabolites:
Clupanodonoyl-CoA; Coenzyme A; DG(18:3(9Z,12Z,15Z)/18:0/0:0); Dihydroxyacetone phosphate; Glycerol 3-phosphate; Hydrogen Ion; LysoPA(18:3(9Z,12Z,15Z)/0:0); NAD; NADH; PA(18:3(9Z,12Z,15Z)/18:0); Phosphate; Stearoyl-CoA; TG(18:3(9Z,12Z,15Z)/18:0/22:5(7Z,10Z,13Z,16Z,19Z)); Water; α-Linolenoyl-CoA

References:
PMID 16305752, PMID 16276094, PMID 11860120, PMID 19393038, PMID 11827942, PMID 12077321